Transport, periplasmatic in Escherichia coli P0302308 13 (part 4 of 5)
Subsystem of AGORA2 Escherichia coli P0302308 13, a genome-scale metabolic model of Escherichia coli P0302308 13, version 2.01. It holds 1139 reactions.

681. Isoniazid diffusion extracellular to periplasm
   Isoniazid [extracellular space] <-> Isoniazid [periplasm]

682. Isoniazid permease, periplasmatic
   Isoniazid [periplasm] <-> Isoniazid [cytosol]

683. Isosorbide 5-Mononitrate 2-Beta-D-Glucuronide diffusion extracellular to periplasm
   Isosorbide 5-Mononitrate 2-Beta-D-Glucuronide [extracellular space] <-> Isosorbide 5-Mononitrate 2-Beta-D-Glucuronide [periplasm]

684. Glucuronate transport in via proton symport Isosorbide 5-Mononitrate 2-Beta-D-Glucuronide, periplasmatic
   H+ [periplasm] + Isosorbide 5-Mononitrate 2-Beta-D-Glucuronide [periplasm] -> H+ [cytosol] + Isosorbide 5-Mononitrate 2-Beta-D-Glucuronide [cytosol]

685. beta-glucuronidase reaction product export Isosorbide 5-Mononitrate, periplasmatic
   Isosorbide 5-Mononitrate [cytosol] -> Isosorbide 5-Mononitrate [periplasm]

686. Isosorbide 5-Mononitrate  diffusion extracellular to periplasm
   Isosorbide 5-Mononitrate [extracellular space] <-> Isosorbide 5-Mononitrate [periplasm]

687. Ketoprofen Glucuronide diffusion extracellular to periplasm
   Ketoprofen Glucuronide [extracellular space] <-> Ketoprofen Glucuronide [periplasm]

688. Glucuronate transport in via proton symport Ketoprofen Glucuronide, periplasmatic
   H+ [periplasm] + Ketoprofen Glucuronide [periplasm] -> H+ [cytosol] + Ketoprofen Glucuronide [cytosol]

689. beta-glucuronidase reaction product export Ketoprofen (2-(3-Benzoylphenyl)Propionic Acid), periplasmatic
   Ketoprofen (2-(3-Benzoylphenyl)Propionic Acid) [cytosol] -> Ketoprofen (2-(3-Benzoylphenyl)Propionic Acid) [periplasm]

690. Ketoprofen (2-(3-Benzoylphenyl)Propionic Acid) diffusion extracellular to periplasm
   Ketoprofen (2-(3-Benzoylphenyl)Propionic Acid) [extracellular space] <-> Ketoprofen (2-(3-Benzoylphenyl)Propionic Acid) [periplasm]

691. potassium diffusion extracellular to periplasm
   potassium [extracellular space] <-> potassium [periplasm]

692. potassium transport via uniport reversible (facilitated diffusion), periplasmatic
   potassium [periplasm] <-> potassium [cytosol]

693. potassium proton antiporter irreversible, periplasmatic
   H+ [periplasm] + potassium [cytosol] -> H+ [cytosol] + potassium [periplasm]

694. Lactulose diffusion extracellular to periplasm
   Lactulose [extracellular space] <-> Lactulose [periplasm]

695. Lactulose transport via proton symport, periplasmatic
   H+ [periplasm] + Lactulose [periplasm] <-> H+ [cytosol] + Lactulose [cytosol]

696. D-lactate diffusion extracellular to periplasm
   D-lactate [extracellular space] <-> D-lactate [periplasm]

697. D-Lactate Transport via Proton Symport, periplasmatic
   H+ [periplasm] + D-lactate [periplasm] <-> H+ [cytosol] + D-lactate [cytosol]

698. L-lactate diffusion extracellular to periplasm
   L-lactate [extracellular space] <-> L-lactate [periplasm]

699. L-Lactate Reversible Transport via Proton Symport, periplasmatic
   H+ [periplasm] + L-lactate [periplasm] <-> H+ [cytosol] + L-lactate [cytosol]

700. Lactose diffusion extracellular to periplasm
   Lactose [extracellular space] <-> Lactose [periplasm]

701. lactose transport via ABC system (import), periplasmatic
   ATP [cytosol] + H2O [cytosol] + Lactose [periplasm] -> ADP [cytosol] + H+ [cytosol] + Lactose [cytosol] + phosphate [cytosol]

702. Lactose transport via proton symport, periplasmatic
   H+ [periplasm] + Lactose [periplasm] <-> H+ [cytosol] + Lactose [cytosol]

703. L-cysteate(1-) diffusion extracellular to periplasm
   L-cysteate(1-) [extracellular space] <-> L-cysteate(1-) [periplasm]

704. L-cysteate transport via ABC system, periplasmatic
   L-cysteate(1-) [periplasm] + ATP [cytosol] + H2O [cytosol] -> L-cysteate(1-) [cytosol] + ADP [cytosol] + H+ [cytosol] + phosphate [cytosol]

705. L-leucine diffusion extracellular to periplasm
   L-leucine [extracellular space] <-> L-leucine [periplasm]

706. L-leucine transport via ABC system, periplasmatic
   ATP [cytosol] + H2O [cytosol] + L-leucine [periplasm] -> ADP [cytosol] + H+ [cytosol] + L-leucine [cytosol] + phosphate [cytosol]

707. L-leucine reversible transport via proton symport, periplasmatic
   H+ [periplasm] + L-leucine [periplasm] <-> H+ [cytosol] + L-leucine [cytosol]

708. beta-glucuronidase reaction product export Losartan-E3174/ losartan-M6, periplasmatic
   Losartan-E3174/ losartan-M6 [cytosol] -> Losartan-E3174/ losartan-M6 [periplasm]

709. Losartan-E3174/ losartan-M6 diffusion extracellular to periplasm
   Losartan-E3174/ losartan-M6 [extracellular space] <-> Losartan-E3174/ losartan-M6 [periplasm]

710. Losartan-N1-glucuronide diffusion extracellular to periplasm
   Losartan-N1-glucuronide [extracellular space] <-> Losartan-N1-glucuronide [periplasm]

711. Glucuronate transport in via proton symport Losartan-N1-glucuronide, periplasmatic
   H+ [periplasm] + Losartan-N1-glucuronide [periplasm] -> H+ [cytosol] + Losartan-N1-glucuronide [cytosol]

712. Losartan-M4 (glucuronide derivative) diffusion extracellular to periplasm
   Losartan-M4 (glucuronide derivative) [extracellular space] <-> Losartan-M4 (glucuronide derivative) [periplasm]

713. Glucuronate transport in via proton symport Losartan-M4 (glucuronide derivative), periplasmatic
   H+ [periplasm] + Losartan-M4 (glucuronide derivative) [periplasm] -> H+ [cytosol] + Losartan-M4 (glucuronide derivative) [cytosol]

714. Losartan-N2-glucuronide / Losartan-M7 diffusion extracellular to periplasm
   Losartan-N2-glucuronide / Losartan-M7 [extracellular space] <-> Losartan-N2-glucuronide / Losartan-M7 [periplasm]

715. Glucuronate transport in via proton symport Losartan-N2-glucuronide / Losartan-M7, periplasmatic
   H+ [periplasm] + Losartan-N2-glucuronide / Losartan-M7 [periplasm] -> H+ [cytosol] + Losartan-N2-glucuronide / Losartan-M7 [cytosol]

716. beta-glucuronidase reaction product export Losartan, periplasmatic
   Losartan [cytosol] -> Losartan [periplasm]

717. Losartan diffusion extracellular to periplasm
   Losartan [extracellular space] <-> Losartan [periplasm]

718. Maltohexaose diffusion extracellular to periplasm
   Maltohexaose [extracellular space] <-> Maltohexaose [periplasm]

719. maltohexaose transport via ABC system, periplasmatic
   ATP [cytosol] + H2O [cytosol] + Maltohexaose [periplasm] -> ADP [cytosol] + H+ [cytosol] + Maltohexaose [cytosol] + phosphate [cytosol]

720. maltotriose diffusion extracellular to periplasm
   maltotriose [extracellular space] <-> maltotriose [periplasm]

721. Maltotriose transport via ABC system, periplasmatic, EC 3.6.3
   ATP [cytosol] + H2O [cytosol] + maltotriose [periplasm] -> ADP [cytosol] + H+ [cytosol] + maltotriose [cytosol] + phosphate [cytosol]

722. Maltose diffusion extracellular to periplasm
   Maltose [extracellular space] <-> Maltose [periplasm]

723. maltose transport via ABC system, periplasmatic, EC 3.6.3.19
   ATP [cytosol] + H2O [cytosol] + Maltose [periplasm] -> ADP [cytosol] + H+ [cytosol] + Maltose [cytosol] + phosphate [cytosol]

724. maltose transport via PEP:Pyr PTS, periplasmatic
   Maltose [periplasm] + Phosphoenolpyruvate [cytosol] -> Maltose 6-phosphate [cytosol] + Pyruvate [cytosol]

725. (S)-malate(2-) diffusion extracellular to periplasm
   L-malate [extracellular space] <-> L-malate [periplasm]

726. Malate transport via proton symport (2 H), periplasmatic
   2 H+ [periplasm] + L-malate [periplasm] -> 2 H+ [cytosol] + L-malate [cytosol]

727. D-Mannose 6-phosphate diffusion extracellular to periplasm
   D-Mannose 6-phosphate [extracellular space] <-> D-Mannose 6-phosphate [periplasm]

728. Mannose-6-phosphate transport via phosphate antiport, periplasmatic
   D-Mannose 6-phosphate [periplasm] + 2 phosphate [cytosol] -> D-Mannose 6-phosphate [cytosol] + 2 phosphate [periplasm]

729. mannotriose (beta-1,4) diffusion extracellular to periplasm
   mannotriose (beta-1,4) [extracellular space] <-> mannotriose (beta-1,4) [periplasm]

730. mannotriose transport via ABC transporter, periplasmatic
   ATP [cytosol] + H2O [cytosol] + mannotriose (beta-1,4) [periplasm] -> ADP [cytosol] + H+ [cytosol] + mannotriose (beta-1,4) [cytosol] + phosphate [cytosol]

731. D-Mannose diffusion extracellular to periplasm
   D-Mannose [extracellular space] <-> D-Mannose [periplasm]

732. mannose transport via ABC transporter, periplasmatic
   ATP [cytosol] + H2O [cytosol] + D-Mannose [periplasm] -> ADP [cytosol] + H+ [cytosol] + D-Mannose [cytosol] + phosphate [cytosol]

733. D-mannose transport via PEP:Pyr PTS, periplasmatic
   D-Mannose [periplasm] + Phosphoenolpyruvate [cytosol] -> D-Mannose 6-phosphate [cytosol] + Pyruvate [cytosol]

734. Midazolam-Glucuronide diffusion extracellular to periplasm
   Midazolam-Glucuronide [extracellular space] <-> Midazolam-Glucuronide [periplasm]

735. Glucuronate transport in via proton symport Midazolam-glucuronide, periplasmatic
   H+ [periplasm] + Midazolam-Glucuronide [periplasm] -> H+ [cytosol] + Midazolam-Glucuronide [cytosol]

736. Midazolam Glucuronide diffusion extracellular to periplasm
   Midazolam Glucuronide [extracellular space] <-> Midazolam Glucuronide [periplasm]

737. Glucuronate transport in via proton symport Midazolam Glucuronide, periplasmatic
   H+ [periplasm] + Midazolam Glucuronide [periplasm] -> H+ [cytosol] + Midazolam Glucuronide [cytosol]

738. beta-glucuronidase reaction product export Midazolam, periplasmatic
   Midazolam [cytosol] -> Midazolam [periplasm]

739. Midazolam diffusion extracellular to periplasm
   Midazolam [extracellular space] <-> Midazolam [periplasm]

740. methanol diffusion extracellular to periplasm
   methanol [extracellular space] <-> methanol [periplasm]

741. Methanol Diffusion, periplasmatic
   methanol [periplasm] <-> methanol [cytosol]

742. L-methionyl-L-alanine diffusion extracellular to periplasm
   L-methionyl-L-alanine [extracellular space] <-> L-methionyl-L-alanine [periplasm]

743. L-methionyl-L-alanine transport via ABC system, periplasmatic
   ATP [cytosol] + H2O [cytosol] + L-methionyl-L-alanine [periplasm] -> ADP [cytosol] + H+ [cytosol] + L-methionyl-L-alanine [cytosol] + phosphate [cytosol]

744. L-methionine-R-sulfoxide diffusion extracellular to periplasm
   L-methionine-R-sulfoxide [extracellular space] <-> L-methionine-R-sulfoxide [periplasm]

745. L-methionine R-oxide transport via ABC system, periplasmatic
   ATP [cytosol] + H2O [cytosol] + L-methionine-R-sulfoxide [periplasm] -> ADP [cytosol] + H+ [cytosol] + L-methionine-R-sulfoxide [cytosol] + phosphate [cytosol]

746. L-Methionine Sulfoxide diffusion extracellular to periplasm
   L-Methionine Sulfoxide [extracellular space] <-> L-Methionine Sulfoxide [periplasm]

747. L-methionine S-oxide transport via ABC system, periplasmatic
   ATP [cytosol] + H2O [cytosol] + L-Methionine Sulfoxide [periplasm] -> ADP [cytosol] + H+ [cytosol] + L-Methionine Sulfoxide [cytosol] + phosphate [cytosol]

748. D-Methionine diffusion extracellular to periplasm
   D-Methionine [extracellular space] <-> D-Methionine [periplasm]

749. D-methionine transport via ABC system, periplasmatic
   ATP [cytosol] + H2O [cytosol] + D-Methionine [periplasm] -> ADP [cytosol] + H+ [cytosol] + D-Methionine [cytosol] + phosphate [cytosol]

750. L-methionine diffusion extracellular to periplasm
   L-methionine [extracellular space] <-> L-methionine [periplasm]

751. magnesium diffusion extracellular to periplasm
   magnesium [extracellular space] <-> magnesium [periplasm]

752. magnesium transport via ABC system, periplasmatic
   ATP [cytosol] + H2O [cytosol] + magnesium [periplasm] -> ADP [cytosol] + H+ [cytosol] + magnesium [cytosol] + phosphate [cytosol]

753. magnesium transport in/out via permease (no H+), periplasmatic
   magnesium [cytosol] <-> magnesium [periplasm]

754. Misonidazole Glucuronide diffusion extracellular to periplasm
   Misonidazole Glucuronide [extracellular space] <-> Misonidazole Glucuronide [periplasm]

755. Glucuronate transport in via proton symport Misonidazole Glucuronide, periplasmatic
   H+ [periplasm] + Misonidazole Glucuronide [periplasm] -> H+ [cytosol] + Misonidazole Glucuronide [cytosol]

756. beta-glucuronidase reaction product export Misonidazole, periplasmatic
   Misonidazole [cytosol] -> Misonidazole [periplasm]

757. Misonidazole diffusion extracellular to periplasm
   Misonidazole [extracellular space] <-> Misonidazole [periplasm]

758. Menaquinone Secretion/ Uptake (Menaquinone 8), periplasmatic
   Menaquinone 8 [cytosol] <-> Menaquinone 8 [periplasm]

759. Menaquinone 8 diffusion extracellular to periplasm
   Menaquinone 8 [extracellular space] <-> Menaquinone 8 [periplasm]

760. Mn2+ diffusion extracellular to periplasm
   Mn2+ [extracellular space] <-> Mn2+ [periplasm]

761. manganese transport in via proton symport, periplasmatic
   H+ [periplasm] + Mn2+ [periplasm] -> H+ [cytosol] + Mn2+ [cytosol]

762. D-Mannitol diffusion extracellular to periplasm
   D-Mannitol [extracellular space] <-> D-Mannitol [periplasm]

763. mannitol transport via PEP:Pyr PTS, periplasmatic
   D-Mannitol [periplasm] + Phosphoenolpyruvate [cytosol] -> D-Mannitol 1-phosphate [cytosol] + Pyruvate [cytosol]

764. 3-(n-Morpholino)Propanesulfonic Acid diffusion extracellular to periplasm
   3-(n-Morpholino)Propanesulfonic Acid [extracellular space] <-> 3-(n-Morpholino)Propanesulfonic Acid [periplasm]

765. MOPS transport via ABC system, periplasmatic
   ATP [cytosol] + H2O [cytosol] + 3-(n-Morpholino)Propanesulfonic Acid [periplasm] -> ADP [cytosol] + H+ [cytosol] + 3-(n-Morpholino)Propanesulfonic Acid [cytosol] + phosphate [cytosol]

766. Menaquinone 7 secretion, periplasmatic
   Menaquinone 7 [cytosol] -> Menaquinone 7 [periplasm]

767. Menaquinone 7 diffusion extracellular to periplasm
   Menaquinone 7 [extracellular space] <-> Menaquinone 7 [periplasm]

768. Morphine 3-Glucuronide diffusion extracellular to periplasm
   Morphine 3-Glucuronide [extracellular space] <-> Morphine 3-Glucuronide [periplasm]

769. Glucuronate transport in via proton symport Morphine 3-Glucuronide, periplasmatic
   H+ [periplasm] + Morphine 3-Glucuronide [periplasm] -> H+ [cytosol] + Morphine 3-Glucuronide [cytosol]

770. Morphine 6-Glucuronide diffusion extracellular to periplasm
   Morphine 6-Glucuronide [extracellular space] <-> Morphine 6-Glucuronide [periplasm]

771. Glucuronate transport in via proton symport Morphine 6-Glucuronide, periplasmatic
   H+ [periplasm] + Morphine 6-Glucuronide [periplasm] -> H+ [cytosol] + Morphine 6-Glucuronide [cytosol]

772. beta-glucuronidase reaction product export Morphine, periplasmatic
   Morphine [cytosol] -> Morphine [periplasm]

773. Morphine diffusion extracellular to periplasm
   Morphine [extracellular space] <-> Morphine [periplasm]

774. methanesulfonate diffusion extracellular to periplasm
   methanesulfonate [extracellular space] <-> methanesulfonate [periplasm]

775. methanesulfonate transport via ABC system (periplasm), periplasmatic
   ATP [cytosol] + H2O [cytosol] + methanesulfonate [periplasm] -> ADP [cytosol] + H+ [cytosol] + methanesulfonate [cytosol] + phosphate [cytosol]

776. Transport of Thf, Extracellular , periplasmatic
   5-Methyltetrahydrofolate [cytosol] -> 5-Methyltetrahydrofolate [periplasm]

777. Metronidazole Beta-D-Glucuronide diffusion extracellular to periplasm
   Metronidazole Beta-D-Glucuronide [extracellular space] <-> Metronidazole Beta-D-Glucuronide [periplasm]

778. Glucuronate transport in via proton symport Metronidazole Beta-D-Glucuronide, periplasmatic
   H+ [periplasm] + Metronidazole Beta-D-Glucuronide [periplasm] -> H+ [cytosol] + Metronidazole Beta-D-Glucuronide [cytosol]

779. beta-glucuronidase reaction product export Metronidazole, periplasmatic
   Metronidazole [cytosol] -> Metronidazole [periplasm]

780. Metronidazole diffusion extracellular to periplasm
   Metronidazole [extracellular space] <-> Metronidazole [periplasm]

781. Sodium diffusion extracellular to periplasm
   Sodium [extracellular space] <-> Sodium [periplasm]

782. Nicotinic acid transport by proton symport reversible, periplasmatic
   H+ [cytosol] + Nicotinate [cytosol] <-> H+ [periplasm] + Nicotinate [periplasm]

783. Nicotinate diffusion extracellular to periplasm
   Nicotinate [extracellular space] <-> Nicotinate [periplasm]

784. Sodium Proton Antiporter (H:Na Is 1:1), periplasmatic
   H+ [periplasm] + Sodium [cytosol] <-> H+ [cytosol] + Sodium [periplasm]

785. Nicotinamide transport by proton symport reversible, periplasmatic
   H+ [cytosol] + Nicotinamide [cytosol] <-> H+ [periplasm] + Nicotinamide [periplasm]

786. Nicotinamide diffusion extracellular to periplasm
   Nicotinamide [extracellular space] <-> Nicotinamide [periplasm]

787. Nitrosochloramphenicol diffusion extracellular to periplasm
   Nitrosochloramphenicol [extracellular space] <-> Nitrosochloramphenicol [periplasm]

788. Transport of Ammonium ion, periplasmatic
   Ammonium [periplasm] <-> Ammonium [cytosol]

789. Ammonium diffusion extracellular to periplasm
   Ammonium [extracellular space] <-> Ammonium [periplasm]

790. NMN diffusion extracellular to periplasm
   NMN [extracellular space] <-> NMN [periplasm]

791. NMN permease, periplasmatic
   NMN [periplasm] -> NMN [cytosol]

792. Nitrite diffusion extracellular to periplasm
   Nitrite [extracellular space] <-> Nitrite [periplasm]

793. nitrite transport in via proton symport, irreversible, periplasmatic
   H+ [periplasm] + Nitrite [periplasm] -> H+ [cytosol] + Nitrite [cytosol]

794. nitrate transport in via nitrite antiport, periplasmatic
   Nitrite [cytosol] + Nitrate [periplasm] -> Nitrite [periplasm] + Nitrate [cytosol]

795. Nitrate diffusion extracellular to periplasm
   Nitrate [extracellular space] <-> Nitrate [periplasm]

796. nitrate transport via ABC system, periplasmatic, EC 3.6.3.26
   ATP [cytosol] + H2O [cytosol] + Nitrate [periplasm] -> ADP [cytosol] + H+ [cytosol] + Nitrate [cytosol] + phosphate [cytosol]

797. Nisoldipine (M5) Glucuronide diffusion extracellular to periplasm
   Nisoldipine (M5) Glucuronide [extracellular space] <-> Nisoldipine (M5) Glucuronide [periplasm]

798. Glucuronate transport in via proton symport Nisoldipine (M5) Glucuronide, periplasmatic
   H+ [periplasm] + Nisoldipine (M5) Glucuronide [periplasm] -> H+ [cytosol] + Nisoldipine (M5) Glucuronide [cytosol]

799. beta-glucuronidase reaction product export Nisoldipine (M5), periplasmatic
   Nisoldipine (M5) [cytosol] -> Nisoldipine (M5) [periplasm]

800. Nisoldipine (M5) diffusion extracellular to periplasm
   Nisoldipine (M5) [extracellular space] <-> Nisoldipine (M5) [periplasm]

801. Norverapamil Glucuronide diffusion extracellular to periplasm
   Norverapamil Glucuronide [extracellular space] <-> Norverapamil Glucuronide [periplasm]

802. Glucuronate transport in via proton symport Norverapamil Glucuronide, periplasmatic
   H+ [periplasm] + Norverapamil Glucuronide [periplasm] -> H+ [cytosol] + Norverapamil Glucuronide [cytosol]

803. Norverapamil diffusion extracellular to periplasm
   Norverapamil [extracellular space] <-> Norverapamil [periplasm]

804. Nitrazepam, Benzalin, Neozepam diffusion extracellular to periplasm
   Nitrazepam, Benzalin, Neozepam [extracellular space] <-> Nitrazepam, Benzalin, Neozepam [periplasm]

805. N-Hydroxylated Phenacetin Glucuronide diffusion extracellular to periplasm
   N-Hydroxylated Phenacetin Glucuronide [extracellular space] <-> N-Hydroxylated Phenacetin Glucuronide [periplasm]

806. Glucuronate transport in via proton symport N-Hydroxylated Phenacetin Glucuronide, periplasmatic
   N-Hydroxylated Phenacetin Glucuronide [periplasm] + H+ [periplasm] -> N-Hydroxylated Phenacetin Glucuronide [cytosol] + H+ [cytosol]

807. beta-glucuronidase reaction product export N-Hydroxylated Phenacetin, periplasmatic
   N-Hydroxylated Phenacetin [cytosol] -> N-Hydroxylated Phenacetin [periplasm]

808. N-Hydroxylated Phenacetin diffusion extracellular to periplasm
   N-Hydroxylated Phenacetin [extracellular space] <-> N-Hydroxylated Phenacetin [periplasm]

809. O2 transport in via diffusion, periplasmatic
   O2 [periplasm] -> O2 [cytosol]

810. O2 diffusion extracellular to periplasm
   O2 [extracellular space] <-> O2 [periplasm]

811. octadecanoate (n-C18:0) diffusion extracellular to periplasm
   octadecanoate (n-C18:0) [extracellular space] <-> octadecanoate (n-C18:0) [periplasm]

812. Octadecanoate transport via proton symport, periplasmatic
   H+ [periplasm] + octadecanoate (n-C18:0) [periplasm] -> H+ [cytosol] + octadecanoate (n-C18:0) [cytosol]

813. O-Desmethylepigalantamine Glucuronide diffusion extracellular to periplasm
   O-Desmethylepigalantamine Glucuronide [extracellular space] <-> O-Desmethylepigalantamine Glucuronide [periplasm]

814. Glucuronate transport in via proton symport O-Desmethylepigalantamine Glucuronide, periplasmatic
   H+ [periplasm] + O-Desmethylepigalantamine Glucuronide [periplasm] -> H+ [cytosol] + O-Desmethylepigalantamine Glucuronide [cytosol]

815. beta-glucuronidase reaction product export O-Desmethylepigalantamine, periplasmatic
   O-Desmethylepigalantamine [cytosol] -> O-Desmethylepigalantamine [periplasm]

816. O-Desmethylepigalantamine diffusion extracellular to periplasm
   O-Desmethylepigalantamine [extracellular space] <-> O-Desmethylepigalantamine [periplasm]

817. O-Desmethylgalantamine Glucuronide diffusion extracellular to periplasm
   O-Desmethylgalantamine Glucuronide [extracellular space] <-> O-Desmethylgalantamine Glucuronide [periplasm]

818. Glucuronate transport in via proton symport O-Desmethylgalantamine Glucuronide, periplasmatic
   H+ [periplasm] + O-Desmethylgalantamine Glucuronide [periplasm] -> H+ [cytosol] + O-Desmethylgalantamine Glucuronide [cytosol]

819. beta-glucuronidase reaction product export O-Desmethylgalantamine, periplasmatic
   O-Desmethylgalantamine [cytosol] -> O-Desmethylgalantamine [periplasm]

820. O-Desmethylgalantamine diffusion extracellular to periplasm
   O-Desmethylgalantamine [extracellular space] <-> O-Desmethylgalantamine [periplasm]

821. Etravarine Monohydroxylated Glucuronide (M7) diffusion extracellular to periplasm
   Etravarine Monohydroxylated Glucuronide (M7) [extracellular space] <-> Etravarine Monohydroxylated Glucuronide (M7) [periplasm]

822. Glucuronate transport in via proton symport Etravarine Monohydroxylated Glucuronide (M7), periplasmatic
   H+ [periplasm] + Etravarine Monohydroxylated Glucuronide (M7) [periplasm] -> H+ [cytosol] + Etravarine Monohydroxylated Glucuronide (M7) [cytosol]

823. beta-glucuronidase reaction product export Etravarine Monohydroxylated (M1  M2  M3), periplasmatic
   Etravarine Monohydroxylated (M1, M2, M3) [cytosol] -> Etravarine Monohydroxylated (M1, M2, M3) [periplasm]

824. Etravarine Monohydroxylated (M1, M2, M3) diffusion extracellular to periplasm
   Etravarine Monohydroxylated (M1, M2, M3) [extracellular space] <-> Etravarine Monohydroxylated (M1, M2, M3) [periplasm]

825. Phenobarbital O-Glucuronide diffusion extracellular to periplasm
   Phenobarbital O-Glucuronide [extracellular space] <-> Phenobarbital O-Glucuronide [periplasm]

826. Glucuronate transport in via proton symport Phenobarbital O-Glucuronide, periplasmatic
   H+ [periplasm] + Phenobarbital O-Glucuronide [periplasm] -> H+ [cytosol] + Phenobarbital O-Glucuronide [cytosol]

827. beta-glucuronidase reaction product export P-Hydroxyphenobarbital, periplasmatic
   P-Hydroxyphenobarbital [cytosol] -> P-Hydroxyphenobarbital [periplasm]

828. P-Hydroxyphenobarbital diffusion extracellular to periplasm
   P-Hydroxyphenobarbital [extracellular space] <-> P-Hydroxyphenobarbital [periplasm]

829. phenylacetate diffusion extracellular to periplasm
   phenylacetate [extracellular space] <-> phenylacetate [periplasm]

830. phenylacetate transport in via proton symporter, periplasmatic
   H+ [periplasm] + phenylacetate [periplasm] <-> H+ [cytosol] + phenylacetate [cytosol]

831. Lead diffusion extracellular to periplasm
   Lead [extracellular space] <-> Lead [periplasm]

832. Lead (Pb+2) ABC transporter, periplasmatic
   ATP [cytosol] + H2O [cytosol] + Lead [cytosol] -> ADP [cytosol] + H+ [cytosol] + Lead [periplasm] + phosphate [cytosol]

833. p-Cresol diffusion extracellular to periplasm
   p-Cresol [extracellular space] <-> p-Cresol [periplasm]

834. p-cresol transport via proton symport, periplasmatic
   H+ [periplasm] + p-Cresol [periplasm] <-> H+ [cytosol] + p-Cresol [cytosol]

835. Protoheme diffusion extracellular to periplasm
   Protoheme [extracellular space] <-> Protoheme [periplasm]

836. Heme transport via ABC system, periplasmatic
   ATP [cytosol] + H2O [cytosol] + Protoheme [periplasm] -> ADP [cytosol] + H+ [cytosol] + Protoheme [cytosol] + phosphate [cytosol]

837. L-phenylalanine diffusion extracellular to periplasm
   L-phenylalanine [extracellular space] <-> L-phenylalanine [periplasm]

838. L-phenylalanine transport via proton symport, periplasmatic
   H+ [periplasm] + L-phenylalanine [periplasm] -> H+ [cytosol] + L-phenylalanine [cytosol]

839. Transport of L-Phenylalanine  via Diffusion, periplasmatic
   L-phenylalanine [periplasm] <-> L-phenylalanine [cytosol]

840. 3-(3-Hydroxyphenyl)Propionate Glucuronide diffusion extracellular to periplasm
   3-(3-Hydroxyphenyl)Propionate Glucuronide [extracellular space] <-> 3-(3-Hydroxyphenyl)Propionate Glucuronide [periplasm]

841. Glucuronate transport in via proton symport 3-(3-Hydroxyphenyl)Propionate Glucuronide, periplasmatic
   H+ [periplasm] + 3-(3-Hydroxyphenyl)Propionate Glucuronide [periplasm] -> H+ [cytosol] + 3-(3-Hydroxyphenyl)Propionate Glucuronide [cytosol]

842. beta-glucuronidase reaction product export 3-(3-hydroxyphenyl)propionate, periplasmatic
   p-hydroxyphenylpropionic acid [cytosol] -> p-hydroxyphenylpropionic acid [periplasm]

843. p-hydroxyphenylpropionic acid diffusion extracellular to periplasm
   p-hydroxyphenylpropionic acid [extracellular space] <-> p-hydroxyphenylpropionic acid [periplasm]

844. Phenacetin Glucuronide diffusion extracellular to periplasm
   Phenacetin Glucuronide [extracellular space] <-> Phenacetin Glucuronide [periplasm]

845. Glucuronate transport in via proton symport Phenacetin Glucuronide, periplasmatic
   H+ [periplasm] + Phenacetin Glucuronide [periplasm] -> H+ [cytosol] + Phenacetin Glucuronide [cytosol]

846. Pimelate diffusion extracellular to periplasm
   Pimelate [extracellular space] <-> Pimelate [periplasm]

847. pimelate transport via diffusion, reversible, periplasmatic
   Pimelate [periplasm] <-> Pimelate [cytosol]

848. phosphate transport via ABC system, periplasmatic
   ATP [cytosol] + H2O [cytosol] + phosphate [periplasm] -> ADP [cytosol] + H+ [cytosol] + 2 phosphate [cytosol]

849. PIt6b irreversible, periplasmatic
   H+ [periplasm] + phosphate [periplasm] -> H+ [cytosol] + phosphate [cytosol]

850. PIt7ir, periplasmatic
   3 Sodium [periplasm] + phosphate [periplasm] -> 3 Sodium [cytosol] + phosphate [cytosol]

851. hydrogenphosphate diffusion extracellular to periplasm
   phosphate [extracellular space] <-> phosphate [periplasm]

852. (R)-Pantothenate diffusion extracellular to periplasm
   (R)-Pantothenate [extracellular space] <-> (R)-Pantothenate [periplasm]

853. Pantothenate sodium symporter, periplasmatic
   Sodium [periplasm] + (R)-Pantothenate [periplasm] -> Sodium [cytosol] + (R)-Pantothenate [cytosol]

854. Propionate transport via proton symport reversible, periplasmatic
   H+ [cytosol] + Propionate [cytosol] <-> H+ [periplasm] + Propionate [periplasm]

855. propionate diffusion extracellular to periplasm
   Propionate [extracellular space] <-> Propionate [periplasm]

856. Diphosphate export via proton symport, periplasmatic
   H+ [cytosol] + Diphosphate [cytosol] -> H+ [periplasm] + Diphosphate [periplasm]

857. Diphosphate diffusion extracellular to periplasm
   Diphosphate [extracellular space] <-> Diphosphate [periplasm]

858. Phenylpropanoate diffusion extracellular to periplasm
   Phenylpropanoate [extracellular space] <-> Phenylpropanoate [periplasm]

859. 3-phenylpropionate transport via proton symport, reversible, periplasmatic
   H+ [periplasm] + Phenylpropanoate [periplasm] <-> H+ [cytosol] + Phenylpropanoate [cytosol]

860. Probenecid Acyl Beta-D-Glucuronide diffusion extracellular to periplasm
   Probenecid Acyl Beta-D-Glucuronide [extracellular space] <-> Probenecid Acyl Beta-D-Glucuronide [periplasm]

861. Glucuronate transport in via proton symport Probenecid Acyl Beta-D-Glucuronide, periplasmatic
   H+ [periplasm] + Probenecid Acyl Beta-D-Glucuronide [periplasm] -> H+ [cytosol] + Probenecid Acyl Beta-D-Glucuronide [cytosol]

862. beta-glucuronidase reaction product export Probenecid, periplasmatic
   Probenecid [cytosol] -> Probenecid [periplasm]

863. Probenecid diffusion extracellular to periplasm
   Probenecid [extracellular space] <-> Probenecid [periplasm]

864. Prontosil Glucuronide diffusion extracellular to periplasm
   Prontosil Glucuronide [extracellular space] <-> Prontosil Glucuronide [periplasm]

865. Glucuronate transport in via proton symport Prontosil Glucuronide, periplasmatic
   H+ [periplasm] + Prontosil Glucuronide [periplasm] -> H+ [cytosol] + Prontosil Glucuronide [cytosol]

866. beta-glucuronidase reaction product export Prontosil, periplasmatic
   Prontosil [cytosol] -> Prontosil [periplasm]

867. Prontosil diffusion extracellular to periplasm
   Prontosil [extracellular space] <-> Prontosil [periplasm]

868. Propranolol Glucuronide diffusion extracellular to periplasm
   Propranolol Glucuronide [extracellular space] <-> Propranolol Glucuronide [periplasm]

869. Glucuronate transport in via proton symport Propranolol Glucuronide, periplasmatic
   H+ [periplasm] + Propranolol Glucuronide [periplasm] -> H+ [cytosol] + Propranolol Glucuronide [cytosol]

870. beta-glucuronidase reaction product export Propranolol, periplasmatic
   Propranolol [cytosol] -> Propranolol [periplasm]

871. Propranolol diffusion extracellular to periplasm
   Propranolol [extracellular space] <-> Propranolol [periplasm]

872. L-proline diffusion extracellular to periplasm
   L-proline [extracellular space] <-> L-proline [periplasm]

873. Transport of Proline via Pat4, periplasmatic
   L-proline [periplasm] <-> L-proline [cytosol]

874. L-proline transport via ABC system, periplasmatic
   ATP [cytosol] + H2O [cytosol] + L-proline [periplasm] -> ADP [cytosol] + H+ [cytosol] + phosphate [cytosol] + L-proline [cytosol]

875. L proline transport in via proton symport, periplasmatic
   H+ [periplasm] + L-proline [periplasm] -> H+ [cytosol] + L-proline [cytosol]

876. Na+/Proline-L Symporter, periplasmatic
   Sodium [periplasm] + L-proline [periplasm] -> Sodium [cytosol] + L-proline [cytosol]

877. Paroxetine Mii Glucuronide diffusion extracellular to periplasm
   Paroxetine Mii Glucuronide [extracellular space] <-> Paroxetine Mii Glucuronide [periplasm]

878. Glucuronate transport in via proton symport Paroxetine Mii Glucuronide, periplasmatic
   H+ [periplasm] + Paroxetine Mii Glucuronide [periplasm] -> H+ [cytosol] + Paroxetine Mii Glucuronide [cytosol]

879. beta-glucuronidase reaction product export Paroxetine Mii, periplasmatic
   Paroxetine Mii [cytosol] -> Paroxetine Mii [periplasm]

880. Paroxetine Mii diffusion extracellular to periplasm
   Paroxetine Mii [extracellular space] <-> Paroxetine Mii [periplasm]

881. Paroxetine Mi Glucuronide diffusion extracellular to periplasm
   Paroxetine Mi Glucuronide [extracellular space] <-> Paroxetine Mi Glucuronide [periplasm]

882. Glucuronate transport in via proton symport Paroxetine Mi Glucuronide, periplasmatic
   H+ [periplasm] + Paroxetine Mi Glucuronide [periplasm] -> H+ [cytosol] + Paroxetine Mi Glucuronide [cytosol]

883. beta-glucuronidase reaction product export Paroxetine Mi, periplasmatic
   Paroxetine Mi [cytosol] -> Paroxetine Mi [periplasm]

884. Paroxetine Mi diffusion extracellular to periplasm
   Paroxetine Mi [extracellular space] <-> Paroxetine Mi [periplasm]

885. pitavastatin-glucuronide diffusion extracellular to periplasm
   pitavastatin-glucuronide [extracellular space] <-> pitavastatin-glucuronide [periplasm]

886. Glucuronate transport in via proton symport pitavastatin-glucuronide, periplasmatic
   H+ [periplasm] + pitavastatin-glucuronide [periplasm] -> H+ [cytosol] + pitavastatin-glucuronide [cytosol]

887. beta-glucuronidase reaction product export pitavastatin, periplasmatic
   pitavastatin [cytosol] -> pitavastatin [periplasm]

888. pitavastatin diffusion extracellular to periplasm
   pitavastatin [extracellular space] <-> pitavastatin [periplasm]

889. pravastatin glucuronide diffusion extracellular to periplasm
   pravastatin glucuronide [extracellular space] <-> pravastatin glucuronide [periplasm]

890. Glucuronate transport in via proton symport pravastatin glucuronide, periplasmatic
   H+ [periplasm] + pravastatin glucuronide [periplasm] -> H+ [cytosol] + pravastatin glucuronide [cytosol]

891. beta-glucuronidase reaction product export pravastatin, periplasmatic
   pravastatin [cytosol] -> pravastatin [periplasm]

892. pravastatin diffusion extracellular to periplasm
   pravastatin [extracellular space] <-> pravastatin [periplasm]

893. Pyridoxamine diffusion extracellular to periplasm
   Pyridoxamine [extracellular space] <-> Pyridoxamine [periplasm]

894. Pyridoxamine transport via ECF transporter, periplasmatic
   ATP [cytosol] + H2O [cytosol] + Pyridoxamine [periplasm] -> ADP [cytosol] + H+ [cytosol] + phosphate [cytosol] + Pyridoxamine [cytosol]

895. Pyridoxine diffusion extracellular to periplasm
   Pyridoxine [extracellular space] <-> Pyridoxine [periplasm]

896. Pyridoxine transport via ECF transporter, periplasmatic
   ATP [cytosol] + H2O [cytosol] + Pyridoxine [periplasm] -> ADP [cytosol] + H+ [cytosol] + phosphate [cytosol] + Pyridoxine [cytosol]

897. Pyridoxal diffusion extracellular to periplasm
   Pyridoxal [extracellular space] <-> Pyridoxal [periplasm]

898. Pyridoxal transport via ECF transporter, periplasmatic
   ATP [cytosol] + H2O [cytosol] + Pyridoxal [periplasm] -> ADP [cytosol] + H+ [cytosol] + phosphate [cytosol] + Pyridoxal [cytosol]

899. Ubiquinone-8 diffusion extracellular to periplasm
   Ubiquinone-8 [extracellular space] <-> Ubiquinone-8 [periplasm]

900. Lactam N-Glucuronide Of R406 diffusion extracellular to periplasm
   Lactam N-Glucuronide Of R406 [extracellular space] <-> Lactam N-Glucuronide Of R406 [periplasm]

901. Glucuronate transport in via proton symport Lactam N-Glucuronide Of R406, periplasmatic
   H+ [periplasm] + Lactam N-Glucuronide Of R406 [periplasm] -> H+ [cytosol] + Lactam N-Glucuronide Of R406 [cytosol]

902. beta-glucuronidase reaction product export R406, periplasmatic
   R406 [cytosol] -> R406 [periplasm]

903. R406 diffusion extracellular to periplasm
   R406 [extracellular space] <-> R406 [periplasm]

904. Glucuronide R529 diffusion extracellular to periplasm
   Glucuronide R529 [extracellular space] <-> Glucuronide R529 [periplasm]

905. Glucuronate transport in via proton symport Glucuronide R529, periplasmatic
   H+ [periplasm] + Glucuronide R529 [periplasm] -> H+ [cytosol] + Glucuronide R529 [cytosol]

906. beta-glucuronidase reaction product export R529, periplasmatic
   R529 [cytosol] -> R529 [periplasm]

907. R529 diffusion extracellular to periplasm
   R529 [extracellular space] <-> R529 [periplasm]

908. R788 (Fostamatinib) diffusion extracellular to periplasm
   R788 (Fostamatinib) [extracellular space] <-> R788 (Fostamatinib) [periplasm]

909. regorafenib-N-?î?Ö-glucuronide diffusion extracellular to periplasm
   regorafenib-N-ß-glucuronide [extracellular space] <-> regorafenib-N-ß-glucuronide [periplasm]

910. Glucuronate transport in via proton symport regorafenib-glucuronide, periplasmatic
   H+ [periplasm] + regorafenib-N-ß-glucuronide [periplasm] -> H+ [cytosol] + regorafenib-N-ß-glucuronide [cytosol]

911. beta-glucuronidase reaction product export regorafenib, periplasmatic
   Regorafenib [cytosol] -> Regorafenib [periplasm]

912. Regorafenib diffusion extracellular to periplasm
   Regorafenib [extracellular space] <-> Regorafenib [periplasm]

913. Repaglinide Acyl-Beta-D-Glucuronide diffusion extracellular to periplasm
   Repaglinide Acyl-Beta-D-Glucuronide [extracellular space] <-> Repaglinide Acyl-Beta-D-Glucuronide [periplasm]

914. Glucuronate transport in via proton symport Repaglinide Acyl-Beta-D-Glucuronide, periplasmatic
   H+ [periplasm] + Repaglinide Acyl-Beta-D-Glucuronide [periplasm] -> H+ [cytosol] + Repaglinide Acyl-Beta-D-Glucuronide [cytosol]

915. beta-glucuronidase reaction product export Repaglinide, periplasmatic
   Repaglinide [cytosol] -> Repaglinide [periplasm]

916. Repaglinide diffusion extracellular to periplasm
   Repaglinide [extracellular space] <-> Repaglinide [periplasm]

917. Riboflavin diffusion extracellular to periplasm
   Riboflavin [extracellular space] <-> Riboflavin [periplasm]

918. riboflavin transport in via proton symport reversible, periplasmatic
   H+ [periplasm] + Riboflavin [periplasm] <-> H+ [cytosol] + Riboflavin [cytosol]

919. D-ribose diffusion extracellular to periplasm
   D-ribose [extracellular space] <-> D-ribose [periplasm]

920. D-ribose transport via ABC system, periplasmatic, EC 3.6.3.17
   ATP [cytosol] + H2O [cytosol] + D-ribose [periplasm] -> ADP [cytosol] + H+ [cytosol] + phosphate [cytosol] + D-ribose [cytosol]

921. D-ribose transport out via ABC system, periplasmatic
   ATP [cytosol] + H2O [cytosol] + D-ribose [cytosol] -> ADP [cytosol] + H+ [cytosol] + phosphate [cytosol] + D-ribose [periplasm]